One subsystem of AGORA2 Acinetobacter radioresistens SH164, a genome-scale metabolic model of Acinetobacter radioresistens SH164, version 2.01: 3 reactions and 4 genes.

reaction | equation | compartment | EC | gene rule | PMID
Sucrose:sucrose 1F-beta-D-fructosyltransferase | 2 Sucrose <=> 1F-beta-D-Fructosylsucrose + D-glucose | cytosol | - | WP_005017746.1 or HMPREF0018_RS13030 | -
alpha,alpha-trehalose-phosphate synthase (UDP-forming) | D-Glucose 6-phosphate + UDPglucose => proton + alpha,alpha-Trehalose 6-phosphate + UDP | cytosol | 2.4.1.15 | HMPREF0018_RS05675 | -
trehalose-phosphatase | Water + alpha,alpha-Trehalose 6-phosphate => hydrogenphosphate + Trehalose | cytosol | 3.1.3.12 | HMPREF0018_RS05680 | -

Subsystem: Starch and sucrose metabolism